Path2Models BMID000000140506: Thiamine metabolism
Organism: Nakamurella multipartita (strain ATCC 700099 / DSM 44233 / JCM 9543 / Y-104)
10 reactions and 16 genes.
The model assigns no subsystems; reactions are grouped by the KEGG pathway of their KEGG reaction, so a group may be only a fragment of its pathway. Arrows are two-way because the pipeline did not curate directions.

1. glycine oxidase, EC 1.4.3.19
   2-iminoacetate <=> glycine  (intracellular)
   Genes: Namu_4885

2. L-cysteine:[ThiI] sulfurtransferase, EC 2.8.1.7
   L-cysteine zwitterion + [Enzyme]-cysteine <=> L-alanine zwitterion + [Enzyme]-S-sulfanylcysteine  (intracellular)
   Genes: Namu_1443 or Namu_2279 or Namu_5203

3. ATP:4-methyl-5-(2-hydroxyethyl)-thiazole 2-phosphotransferase, EC 2.7.1.50
   H(+) + ADP + 4-methyl-5-(2-phosphonatooxyethyl)thiazole(2-) <=> ATP + 5-(2-hydroxyethyl)-4-methylthiazole  (intracellular)
   Genes: Namu_5186 or MetaCyc_GHQL_5225_MONOMER

4. ATP:4-amino-2-methyl-5-phosphomethylpyrimidine phosphotransferase, EC 2.7.4.7
   2-Methyl-4-amino-5-hydroxymethylpyrimidine diphosphate + ADP <=> ATP + 4-amino-2-methyl-5-phosphonatomethylpyrimidine(2-)  (intracellular)
   Genes: Namu_1288 or MetaCyc_GHQL_1305_MONOMER

5. ATP:4-amino-5-hydroxymethyl-2-methylpyrimidine 5-phosphotransferase, EC 2.7.1.49
   H(+) + ADP + 4-amino-2-methyl-5-phosphonatomethylpyrimidine(2-) <=> ATP + 4-amino-5-hydroxymethyl-2-methylpyrimidine  (intracellular)
   Genes: Namu_1288 or MetaCyc_GHQL_1305_MONOMER

6. 2-methyl-4-amino-5-hydroxymethylpyrimidine-diphosphate:4-methyl-5-(2-phosphoethyl)-thiazole 2-methyl-4-aminopyridine-5-methenyltransferase, EC 2.5.1.3
   H(+) + 2-Methyl-4-amino-5-hydroxymethylpyrimidine diphosphate + 4-methyl-5-(2-phosphonatooxyethyl)thiazole(2-) <=> diphosphate(3-) + thiamine(1+) monophosphate(2-)  (intracellular)
   Genes: Namu_4886 or Namu_5185 or MetaCyc_GHQL_4924_MONOMER or MetaCyc_GHQL_5224_MONOMER

7. ATP:thiamin-phosphate phosphotransferase, EC 2.7.4.16
   ATP + thiamine(1+) monophosphate(2-) <=> ADP + Thiamine diphosphate  (intracellular)
   Genes: Namu_1488 or MetaCyc_GHQL_1507_MONOMER

8. Thiamin diphosphate phosphohydrolase, EC 3.6.1.15
   H2O + Thiamine diphosphate <=> H(+) + thiamine(1+) monophosphate(2-) + phosphate  (intracellular)
   Genes: Namu_1488

9. 1-Deoxy-D-xylulose-5-phosphate pyruvate-lyase (carboxylating), EC 2.2.1.7
   H(+) + pyruvate + D-glyceraldehyde 3-phosphate <=> CO(2) + 1-deoxy-D-xylulose 5-phosphate(2-)  (intracellular)
   Genes: Namu_3751 or MetaCyc_GHQL_3778_MONOMER

10. 2-(2-carboxy-4-methylthiazol-5-yl)ethyl phosphate isomerase, EC 5.3.99.10
   2-(2-carboxy-4-methylthiazol-5-yl)ethyl phosphate <=> (R,Z)- 2-(2-carboxy-4-methylthiazol-5(2H)-ylidene)ethyl phosphate  (intracellular)

Genes: Namu_1488, MetaCyc_GHQL_1507_MONOMER, Namu_4885, Namu_1443, Namu_2279, Namu_5203, Namu_5186, MetaCyc_GHQL_5225_MONOMER, Namu_1288, MetaCyc_GHQL_1305_MONOMER, Namu_4886, Namu_5185, MetaCyc_GHQL_4924_MONOMER, MetaCyc_GHQL_5224_MONOMER, Namu_3751, MetaCyc_GHQL_3778_MONOMER